Transport in Escherichia coli (genome 562.64249)
Subsystem of BiGGr 562_64249, a genome-scale metabolic model of Escherichia coli (genome 562.64249). It holds 131 reactions and 106 genes.
The model file names no subsystems; reactions are grouped by the subsystem or pathway that their identifiers have in BiGG, VMH, KEGG or MetaCyc, so a group may be only a fragment of its pathway.

- N-Acetylmuramate [extracellular space] → N-Acetylmuramate [periplasm]. N-acetylmuramate transport via diffusion (extracellular to periplasm), encoded by PAGKAEPF_04246 or PAGKAEPF_00440 or PAGKAEPF_00838 or PAGKAEPF_01708.
- N-Acetylmuramate [periplasm] + phosphonatoenolpyruvate [cytosol] → N-acetyl-beta-muramate 6-phosphate [cytosol] + pyruvate [cytosol]. N-acetylmuramate transport via PEP:Pyr PTS (periplasm), encoded by PAGKAEPF_01956 and PAGKAEPF_01955 and PAGKAEPF_01954 and PAGKAEPF_01968.
- nitrate [periplasm] + ubiquinol-8 [cytosol] → H2O [periplasm] + nitrite [periplasm] + ubiquinone-8 [cytosol]. Nitrate reductase (Ubiquinol-8), encoded by PAGKAEPF_01697 and PAGKAEPF_01694 and PAGKAEPF_01696 and PAGKAEPF_01698 and PAGKAEPF_01695.
- 2 hydron [periplasm] + 3 menaquinol-8 [cytosol] + nitrite [periplasm] → 2 H2O [periplasm] + 3 menaquinone-8 [cytosol] + ammonium [periplasm]. Nitrite Reductase (Menaquinole-8, periplasm), encoded by PAGKAEPF_03650 and PAGKAEPF_03651 and PAGKAEPF_03652 and PAGKAEPF_03653.
- Periplasmic protein disulfide isomerase I (reduced) [periplasm] + menaquinone-8 [cytosol] → Periplasmic protein disulfide isomerase I (oxidized) [periplasm] + menaquinol-8 [cytosol]. DsbA protein reoxidation reaction (anaerobic), encoded by PAGKAEPF_00667 and PAGKAEPF_03406.
- 2 hydron [cytosol] + menaquinol-8 [cytosol] + nitrate [cytosol] → H2O [cytosol] + 2 hydron [periplasm] + menaquinone-8 [cytosol] + nitrite [cytosol]. Nitrate reductase (Menaquinol-8) (periplasm), encoded by (PAGKAEPF_00923 and PAGKAEPF_00924 and PAGKAEPF_00922 and PAGKAEPF_00921) or (PAGKAEPF_00712 and PAGKAEPF_00715 and PAGKAEPF_00714 and PAGKAEPF_00713).
- hydron [periplasm] + thymidine [periplasm] ⇌ hydron [cytosol] + thymidine [cytosol]. thymidine transport in via proton symport (periplasm), encoded by PAGKAEPF_01944.
- adenosine [periplasm] + hydron [periplasm] ⇌ adenosine [cytosol] + hydron [cytosol]. adenosine transport in via proton symport (periplasm), encoded by PAGKAEPF_01944.
- cytidine [periplasm] + hydron [periplasm] ⇌ cytidine [cytosol] + hydron [cytosol]. cytidine transport in via proton symport (periplasm), encoded by PAGKAEPF_01944.
- 2 hydron [cytosol] + nitrate [cytosol] + ubiquinol-8 [cytosol] → H2O [cytosol] + 2 hydron [periplasm] + nitrite [cytosol] + ubiquinone-8 [cytosol]. Nitrate reductase (Ubiquinol-8) (periplasm), encoded by (PAGKAEPF_00923 and PAGKAEPF_00924 and PAGKAEPF_00922 and PAGKAEPF_00921) or (PAGKAEPF_00712 and PAGKAEPF_00715 and PAGKAEPF_00714 and PAGKAEPF_00713).
- Coprogen [extracellular space] + hydron [periplasm] → Coprogen [periplasm] + hydron [cytosol]. Coprogen transport via ton system (extracellular), encoded by PAGKAEPF_00609 and PAGKAEPF_00740 and PAGKAEPF_02524 and PAGKAEPF_02525.
- ATP(4-) [cytosol] + Coprogen [periplasm] + H2O [cytosol] → ADP(3-) [cytosol] + Coprogen [cytosol] + hydron [cytosol] + phosphate [cytosol]. Coprogen transport via ABC system (periplasm), encoded by PAGKAEPF_04107 and PAGKAEPF_04109 and PAGKAEPF_04108.
- Fe(III)dicitrate [extracellular space] + hydron [periplasm] → Fe(III)dicitrate [periplasm] + hydron [cytosol]. Ferric-dicitrate transport via ton system (extracellular), encoded by PAGKAEPF_00740 and PAGKAEPF_02524 and PAGKAEPF_02525 and PAGKAEPF_03857.
- ATP(4-) [cytosol] + Fe(III)dicitrate [periplasm] + H2O [cytosol] → ADP(3-) [cytosol] + 2 citrate(3-) [cytosol] + iron(3+) [cytosol] + hydron [cytosol] + phosphate [cytosol]. Iron transport from ferric-dicitrate via ABC system (periplasm), encoded by PAGKAEPF_03853 and PAGKAEPF_03854 and PAGKAEPF_03855 and PAGKAEPF_03856.
- Fe-enterobactin [extracellular space] + hydron [periplasm] → Fe-enterobactin [periplasm] + hydron [cytosol]. Fe-enterobactin transport via ton system (extracellular), encoded by PAGKAEPF_04514 and PAGKAEPF_00740 and PAGKAEPF_02524 and PAGKAEPF_02525.
- ATP(4-) [cytosol] + Fe-enterobactin [periplasm] + H2O [cytosol] → ADP(3-) [cytosol] + Fe-enterobactin [cytosol] + hydron [cytosol] + phosphate [cytosol]. Fe-enterobactin transport via ABC system (periplasm), encoded by PAGKAEPF_04520 and PAGKAEPF_04523 and PAGKAEPF_04521 and PAGKAEPF_04519.
- Ferroxamine minus Fe(3) [periplasm] + hydron [periplasm] → Ferroxamine minus Fe(3) [extracellular space] + hydron [cytosol]. Ferroxamine (minus Fe3) secretion (to extracellular), no gene assigned.
- Fe(III)hydoxamate, unloaded [periplasm] + hydron [periplasm] → Fe(III)hydoxamate, unloaded [extracellular space] + hydron [cytosol]. Fe(III)hydroxamate unloaded secretion (extracellular), no gene assigned.
- Ferroxamine minus Fe(3) [cytosol] + hydron [periplasm] → Ferroxamine minus Fe(3) [periplasm] + hydron [cytosol]. Ferroxamine (minus Fe3) secretion (to periplasm), no gene assigned.
- Ferrichrome minus Fe(III) [cytosol] + hydron [periplasm] → Ferrichrome minus Fe(III) [periplasm] + hydron [cytosol]. Ferrichrome (minus Fe) secretion (to periplasm), no gene assigned.
- Ferrichrome minus Fe(III) [periplasm] + hydron [periplasm] → Ferrichrome minus Fe(III) [extracellular space] + hydron [cytosol]. Ferrichrome (minus Fe) secretion (to extracellular), no gene assigned.
- 2 hydron [periplasm] + nitrite [periplasm] + 3 ubiquinol-8 [cytosol] → 2 H2O [periplasm] + ammonium [periplasm] + 3 ubiquinone-8 [cytosol]. Nitrite Reductase (Ubiquinole-8, periplasm), encoded by PAGKAEPF_03650 and PAGKAEPF_03651 and PAGKAEPF_03652 and PAGKAEPF_03653.
- N-Acetyl-D-glucosamine(anhydrous)N-Acetylmuramyl-tripeptide [periplasm] + hydron [periplasm] → N-Acetyl-D-glucosamine(anhydrous)N-Acetylmuramyl-tripeptide [cytosol] + hydron [cytosol]. GlcNAc-anhMurNAc tripeptide transport in via proton symport (periplasm), encoded by PAGKAEPF_04392.
- N-Acetyl-D-glucosamine(anhydrous)N-Acetylmuramyl-tetrapeptide [periplasm] + hydron [periplasm] → N-Acetyl-D-glucosamine(anhydrous)N-Acetylmuramyl-tetrapeptide [cytosol] + hydron [cytosol]. GlcNAc-anhMurNAc tetrapeptide transport in via proton symport (periplasm), encoded by PAGKAEPF_04392.
- N-Acetyl-D-glucosamine(anhydrous)N-Acetylmuramic acid [periplasm] + hydron [periplasm] → N-Acetyl-D-glucosamine(anhydrous)N-Acetylmuramic acid [cytosol] + hydron [cytosol]. GlcNAc-anhMurNAc transport in via proton symport (periplasm), encoded by PAGKAEPF_04392.
- Coprogen unloaded (no Fe(III)) [cytosol] + hydron [periplasm] → Coprogen unloaded (no Fe(III)) [periplasm] + hydron [cytosol]. Coprogen unloaded secretion, no gene assigned.
- Coprogen unloaded (no Fe(III)) [periplasm] + hydron [periplasm] → Coprogen unloaded (no Fe(III)) [extracellular space] + hydron [cytosol]. Coprogen unloaded secretion (extracellular), no gene assigned.
- Ferrichrome [extracellular space] + hydron [periplasm] → Ferrichrome [periplasm] + hydron [cytosol]. Ferrichrome transport via ton system (extracellular), encoded by PAGKAEPF_00740 and PAGKAEPF_02524 and PAGKAEPF_02525 and PAGKAEPF_04106.
- ATP(4-) [cytosol] + Ferrichrome [periplasm] + H2O [cytosol] → ADP(3-) [cytosol] + Ferrichrome [cytosol] + hydron [cytosol] + phosphate [cytosol]. Ferrichrome transport via ABC system (periplasm), encoded by PAGKAEPF_04109 and PAGKAEPF_04108 and PAGKAEPF_04107.
- Aerobactin [extracellular space] + hydron [periplasm] → Aerobactin [periplasm] + hydron [cytosol]. Aerobactin transport via ton system (extracellular), no gene assigned.
- Aerobactin [periplasm] + ATP(4-) [cytosol] + H2O [cytosol] → ADP(3-) [cytosol] + Aerobactin [cytosol] + hydron [cytosol] + phosphate [cytosol]. Aerobactin transport via ABC system (periplasm), encoded by PAGKAEPF_04107 and PAGKAEPF_04109 and PAGKAEPF_04108.
- Fe(III)hydroxamate [extracellular space] + hydron [periplasm] → Fe(III)hydroxamate [periplasm] + hydron [cytosol]. Fe(III)hydroxamine transport via ton system (extracellular), encoded by PAGKAEPF_00740 and PAGKAEPF_02524 and PAGKAEPF_02525 and PAGKAEPF_04106.
- ATP(4-) [cytosol] + Fe(III)hydroxamate [periplasm] + H2O [cytosol] → ADP(3-) [cytosol] + Fe(III)hydroxamate [cytosol] + hydron [cytosol] + phosphate [cytosol]. Ferric-dicitrate transport via ABC system (periplasm), encoded by PAGKAEPF_04107 and PAGKAEPF_04108 and PAGKAEPF_04109.
- Fe(III)hydoxamate, unloaded [cytosol] + hydron [periplasm] → Fe(III)hydoxamate, unloaded [periplasm] + hydron [cytosol]. Fe(III)hydroxamate unloaded secretion, no gene assigned.
- Ferric 2,3-dihydroxybenzoylserine [extracellular space] + hydron [periplasm] → Ferric 2,3-dihydroxybenzoylserine [periplasm] + hydron [cytosol]. Ferric 2,3-dihydroxybenzoylserine transport via ton system (extracellular), encoded by (PAGKAEPF_00740 and PAGKAEPF_02524 and PAGKAEPF_02525 and PAGKAEPF_04735) or (PAGKAEPF_00740 and PAGKAEPF_02524 and PAGKAEPF_02525 and PAGKAEPF_01647).
- Generic ferrioxamine-Fe-III [extracellular space] + hydron [periplasm] → Generic ferrioxamine-Fe-III [periplasm] + hydron [cytosol]. Ferroxamine transport via ton system (extracellular), encoded by PAGKAEPF_04106 and PAGKAEPF_00740 and PAGKAEPF_02524 and PAGKAEPF_02525.
- ATP(4-) [cytosol] + Generic ferrioxamine-Fe-III [periplasm] + H2O [cytosol] → ADP(3-) [cytosol] + Generic ferrioxamine-Fe-III [cytosol] + hydron [cytosol] + phosphate [cytosol]. Ferroxamine transport via ABC system (periplasm), encoded by PAGKAEPF_04108 and PAGKAEPF_04109 and PAGKAEPF_04107.
- 2,3-diaminopropionate [periplasm] + hydron [periplasm] → 2,3-diaminopropionate [cytosol] + hydron [cytosol]. 2,3-diaminopropionate transport in via proton symport, no gene assigned.
- Fusidic acid [periplasm] + hydron [periplasm] → Fusidic acid [extracellular space] + hydron [cytosol]. Fusidic acid transport via TolC system, encoded by (PAGKAEPF_04421 and PAGKAEPF_02555 and PAGKAEPF_04420) or (PAGKAEPF_04421 and PAGKAEPF_02555 and PAGKAEPF_02000).
- Fusidic acid [extracellular space] ⇌ Fusidic acid [periplasm]. Fusidic acid transport via diffusion (extracellular to periplasm), encoded by PAGKAEPF_01708 or PAGKAEPF_00440 or PAGKAEPF_00838 or PAGKAEPF_04246.
- hydron [periplasm] + 3H-indole [periplasm] → hydron [cytosol] + 3H-indole [cytosol]. Indole transport via proton symport, irreversible (periplasm), encoded by PAGKAEPF_02678.
- hydron [periplasm] + 1-O-methyl-Beta-D-glucuronate [periplasm] → hydron [cytosol] + 1-O-methyl-Beta-D-glucuronate [cytosol]. 1-O-methyl-Beta-D-glucuronate transport via proton symport (periplasm), encoded by PAGKAEPF_01075.
- menaquinol-8 [cytosol] + nitrate [periplasm] → H2O [periplasm] + menaquinone-8 [cytosol] + nitrite [periplasm]. Nitrate reductase (Menaquinol-8) (periplasm), encoded by PAGKAEPF_01698 and PAGKAEPF_01695 and PAGKAEPF_01694.
- L-ascorbic acid [periplasm] + phosphonatoenolpyruvate [cytosol] → L-ascorbate-6-phosphate [cytosol] + pyruvate [cytosol]. L-ascorbate transport via PEP:Pyr PTS (periplasm), encoded by PAGKAEPF_03781 and PAGKAEPF_03779 and PAGKAEPF_01954 and PAGKAEPF_01955 and PAGKAEPF_03780.
- Maltotriose [extracellular space] → Maltotriose [periplasm]. Maltotriose transport via diffusion (extracellular to periplasm) irreversible, encoded by PAGKAEPF_03613.
- ATP(4-) [cytosol] + H2O [cytosol] + Maltotriose [periplasm] → ADP(3-) [cytosol] + hydron [cytosol] + Maltotriose [cytosol] + phosphate [cytosol]. Maltotriose transport via ABC system (periplasm), encoded by PAGKAEPF_03610 and PAGKAEPF_03612 and PAGKAEPF_03609 and PAGKAEPF_03608.
- Maltotetraose [extracellular space] → Maltotetraose [periplasm]. MaltotetraoseMaltotriose transport via diffusion (extracellular to periplasm) irreversible, encoded by PAGKAEPF_03613.
- ATP(4-) [cytosol] + H2O [cytosol] + Maltotetraose [periplasm] → ADP(3-) [cytosol] + hydron [cytosol] + Maltotetraose [cytosol] + phosphate [cytosol]. Maltotetraose transport via ABC system (periplasm), encoded by PAGKAEPF_03609 and PAGKAEPF_03608 and PAGKAEPF_03610 and PAGKAEPF_03612.
- Maltopentaose [extracellular space] → Maltopentaose [periplasm]. MaltopentaoseMaltotriose transport via diffusion (extracellular to periplasm) irreversible, encoded by PAGKAEPF_03613.
- ATP(4-) [cytosol] + H2O [cytosol] + Maltopentaose [periplasm] → ADP(3-) [cytosol] + hydron [cytosol] + Maltopentaose [cytosol] + phosphate [cytosol]. Maltopentaose transport via ABC system (periplasm), encoded by PAGKAEPF_03612 and PAGKAEPF_03608 and PAGKAEPF_03609 and PAGKAEPF_03610.
- Thiosulfate [extracellular space] ⇌ Thiosulfate [periplasm]. Thiosulfate transport via diffusion (extracellular to periplasm), encoded by PAGKAEPF_04246 or PAGKAEPF_00440 or PAGKAEPF_00838 or PAGKAEPF_01708.
- ATP(4-) [cytosol] + H2O [cytosol] + Thiosulfate [periplasm] → ADP(3-) [cytosol] + hydron [cytosol] + phosphate [cytosol] + Thiosulfate [cytosol]. Thiosulfate transport via ABC system (periplasm), encoded by (PAGKAEPF_01962 and PAGKAEPF_01961 and PAGKAEPF_01963 and PAGKAEPF_03467) or (PAGKAEPF_01961 and PAGKAEPF_01964 and PAGKAEPF_01963 and PAGKAEPF_01962).
- ATP(4-) [cytosol] + H2O [cytosol] + Cold adapted KDO(2)-lipid (A) [cytosol] → ADP(3-) [cytosol] + hydron [cytosol] + Cold adapted KDO(2)-lipid (A) [periplasm] + phosphate [cytosol]. Lipid (cold) A transport via ABC system (periplasm), encoded by PAGKAEPF_00425.
- ATP(4-) [cytosol] + H2O [cytosol] + Cold adapted KDO(2)-lipid (A) [periplasm] → ADP(3-) [cytosol] + hydron [cytosol] + Cold adapted KDO(2)-lipid (A) [extracellular space] + phosphate [cytosol]. Cold lipid A transport via ABC system (periplasm to extracellular), encoded by PAGKAEPF_03847 and PAGKAEPF_03846 and PAGKAEPF_02716 and PAGKAEPF_02718 and PAGKAEPF_02717 and PAGKAEPF_04014 and PAGKAEPF_04573.
- D-Methionine [extracellular space] ⇌ D-Methionine [periplasm]. D-methionine transport via diffusion (extracellular to periplasm), encoded by PAGKAEPF_04246 or PAGKAEPF_00440 or PAGKAEPF_00838 or PAGKAEPF_01708.
- ATP(4-) [cytosol] + H2O [cytosol] + D-Methionine [periplasm] → ADP(3-) [cytosol] + hydron [cytosol] + D-Methionine [cytosol] + phosphate [cytosol]. D-methionine transport via ABC system (periplasm), encoded by PAGKAEPF_04155 and PAGKAEPF_04156 and PAGKAEPF_04154.
- 1,4-alpha-D-glucan [extracellular space] → 1,4-alpha-D-glucan [periplasm]. 1,4-alpha-D-glucan transport via diffusion (extracellular to periplasm) irreversible, encoded by PAGKAEPF_03613.
- 1,4-alpha-D-glucan [periplasm] + ATP(4-) [cytosol] + H2O [cytosol] → 1,4-alpha-D-glucan [cytosol] + ADP(3-) [cytosol] + hydron [cytosol] + phosphate [cytosol]. 1,4-alpha-D-glucan transport via ABC system (periplasm), encoded by PAGKAEPF_03608 and PAGKAEPF_03610 and PAGKAEPF_03612 and PAGKAEPF_03609.
- L-alanine-D-glutamate-meso-2,6-diaminoheptanedioate-D-alanine [extracellular space] ⇌ L-alanine-D-glutamate-meso-2,6-diaminoheptanedioate-D-alanine [periplasm]. LalaDgluMdapDala (pentapeptide) transport via diffusion (extracellular to periplasm), encoded by PAGKAEPF_04246 or PAGKAEPF_00440 or PAGKAEPF_00838 or PAGKAEPF_01708.
- L-alanine-D-glutamate-meso-2,6-diaminoheptanedioate-D-alanine [periplasm] + ATP(4-) [cytosol] + H2O [cytosol] → L-alanine-D-glutamate-meso-2,6-diaminoheptanedioate-D-alanine [cytosol] + ADP(3-) [cytosol] + hydron [cytosol] + phosphate [cytosol]. Tetrapeptide (LalaDgluMdapDala) transport via ABC system (periplasm), encoded by (PAGKAEPF_00731 and PAGKAEPF_00735 and PAGKAEPF_00732 and PAGKAEPF_00733 and PAGKAEPF_00734) or (PAGKAEPF_01671 and PAGKAEPF_01674 and PAGKAEPF_01672 and PAGKAEPF_01673).
- L-alanine-D-glutamate-meso-2,6-diaminoheptanedioate [extracellular space] ⇌ L-alanine-D-glutamate-meso-2,6-diaminoheptanedioate [periplasm]. LalaDgluMdap (tripeptide) transport via diffusion (extracellular to periplasm), encoded by PAGKAEPF_04246 or PAGKAEPF_00440 or PAGKAEPF_00838 or PAGKAEPF_01708.
- L-alanine-D-glutamate-meso-2,6-diaminoheptanedioate [periplasm] + ATP(4-) [cytosol] + H2O [cytosol] → L-alanine-D-glutamate-meso-2,6-diaminoheptanedioate [cytosol] + ADP(3-) [cytosol] + hydron [cytosol] + phosphate [cytosol]. Tripeptide (LalaDgluMdap) transport via ABC system (periplasm), encoded by (PAGKAEPF_00733 and PAGKAEPF_00735 and PAGKAEPF_00732 and PAGKAEPF_00821 and PAGKAEPF_00734) or (PAGKAEPF_01671 and PAGKAEPF_01674 and PAGKAEPF_01672 and PAGKAEPF_01673) or (PAGKAEPF_00733 and PAGKAEPF_00735 and PAGKAEPF_00734 and PAGKAEPF_00732 and PAGKAEPF_00731).
- N-Acetyl-D-glucosamine(anhydrous)N-Acetylmuramic acid [extracellular space] ⇌ N-Acetyl-D-glucosamine(anhydrous)N-Acetylmuramic acid [periplasm]. GlcNAc-anhMurNAc transport via diffusion (extracellular to periplasm), encoded by PAGKAEPF_04246 or PAGKAEPF_00440 or PAGKAEPF_00838 or PAGKAEPF_01708.
- Undecaprenyl phosphate-4-amino-4-deoxy-L-arabinose [cytosol] → Undecaprenyl phosphate-4-amino-4-deoxy-L-arabinose [periplasm]. Transport (cytoplasm to periplasm), encoded by PAGKAEPF_01754 and PAGKAEPF_01753.
- 2-Acyl-sn-glycero-3-phosphoethanolamine (n-C12:0) [periplasm] → 2-Acyl-sn-glycero-3-phosphoethanolamine (n-C12:0) [cytosol]. 2-Acyl-sn-glycero-3-phosphoethanolamine (n-C12:0) transporter via facilitated diffusion (periplasm), encoded by PAGKAEPF_02335.
- 2-dodecanoyl-sn-glycerol 3-phosphate [periplasm] → 2-dodecanoyl-sn-glycerol 3-phosphate [cytosol]. 2-Acyl-sn-glycero-3-phosphatidate (n-C12:0) transporter via facilitated diffusion (periplasm), encoded by PAGKAEPF_02335.
- 2-Acyl-sn-glycero-3-phosphoglycerol (n-C18:0) [periplasm] → 2-Acyl-sn-glycero-3-phosphoglycerol (n-C18:0) [cytosol]. 2-Acyl-sn-glycero-3-phosphoglycerol (n-C18:0) transporter via facilitated diffusion (periplasm), encoded by PAGKAEPF_02335.
- 2-Acyl-sn-glycero-3-phosphoglycerol (n-C14:1) [periplasm] → 2-Acyl-sn-glycero-3-phosphoglycerol (n-C14:1) [cytosol]. 2-Acyl-sn-glycero-3-phosphoglycerol (n-C14:1) transporter via facilitated diffusion (periplasm), encoded by PAGKAEPF_02335.
- 2-Acyl-sn-glycero-3-phosphoglycerol (n-C16:1) [periplasm] → 2-Acyl-sn-glycero-3-phosphoglycerol (n-C16:1) [cytosol]. 2-Acyl-sn-glycero-3-phosphoglycerol (n-C16:1) transporter via facilitated diffusion (periplasm), encoded by PAGKAEPF_02335.
- 2-Acyl-sn-glycero-3-phosphoglycerol (n-C18:1) [periplasm] → 2-Acyl-sn-glycero-3-phosphoglycerol (n-C18:1) [cytosol]. 2-Acyl-sn-glycero-3-phosphoglycerol (n-C18:1) transporter via facilitated diffusion (periplasm), encoded by PAGKAEPF_02335.
- ATP(4-) [cytosol] + H2O [cytosol] + Phosphatidylglycerol (dihexadec-9-enoyl, n-C16:1) [cytosol] → ADP(3-) [cytosol] + hydron [cytosol] + Phosphatidylglycerol (dihexadec-9-enoyl, n-C16:1) [periplasm] + phosphate [cytosol]. Phosphatidylglycerol transport via ABC system (n-C16:1, periplasm), encoded by PAGKAEPF_00425.
- ATP(4-) [cytosol] + H2O [cytosol] + Phosphatidylglycerophosphate (didodecanoyl, n-C12:0) [cytosol] → ADP(3-) [cytosol] + hydron [cytosol] + Phosphatidylglycerophosphate (didodecanoyl, n-C12:0) [periplasm] + phosphate [cytosol]. Phosphatidylglycerophosphate transport via ABC system (n-C12:0, periplasm), encoded by PAGKAEPF_00425.
- ATP(4-) [cytosol] + H2O [cytosol] + Phosphatidylglycerophosphate (dihexadec-9-enoyl, n-C16:1) [cytosol] → ADP(3-) [cytosol] + hydron [cytosol] + Phosphatidylglycerophosphate (dihexadec-9-enoyl, n-C16:1) [periplasm] + phosphate [cytosol]. Phosphatidylglycerophosphate transport via ABC system (n-C16:1, periplasm), encoded by PAGKAEPF_00425.
- ATP(4-) [cytosol] + H2O [cytosol] + Phosphatidylglycerophosphate (dioctadec-11-enoyl, n-C18:1) [cytosol] → ADP(3-) [cytosol] + hydron [cytosol] + Phosphatidylglycerophosphate (dioctadec-11-enoyl, n-C18:1) [periplasm] + phosphate [cytosol]. Phosphatidylglycerophosphate transport via ABC system (n-C18:1, periplasm), encoded by PAGKAEPF_00425.
- ATP(4-) [cytosol] + H2O [cytosol] + 1,2-didodecanoyl-sn-glycerol 3-phosphate [cytosol] → ADP(3-) [cytosol] + hydron [cytosol] + 1,2-didodecanoyl-sn-glycerol 3-phosphate [periplasm] + phosphate [cytosol]. Phosphatidate transport via ABC system (n-C12:0, periplasm), encoded by PAGKAEPF_00425.
- ATP(4-) [cytosol] + H2O [cytosol] + 1,2-dioctadec-11-enoyl-sn-glycerol 3-phosphate [cytosol] → ADP(3-) [cytosol] + hydron [cytosol] + 1,2-dioctadec-11-enoyl-sn-glycerol 3-phosphate [periplasm] + phosphate [cytosol]. Phosphatidate transport via ABC system (n-C18:1, periplasm), encoded by PAGKAEPF_00425.
- 2-Acyl-sn-glycero-3-phosphoglycerol (n-C14:0) [periplasm] → 2-Acyl-sn-glycero-3-phosphoglycerol (n-C14:0) [cytosol]. 2-Acyl-sn-glycero-3-phosphoglycerol (n-C14:0) transporter via facilitated diffusion (periplasm), encoded by PAGKAEPF_02335.
- 2-Acyl-sn-glycero-3-phosphoglycerol (n-C16:0) [periplasm] → 2-Acyl-sn-glycero-3-phosphoglycerol (n-C16:0) [cytosol]. 2-Acyl-sn-glycero-3-phosphoglycerol (n-C16:0) transporter via facilitated diffusion (periplasm), encoded by PAGKAEPF_02335.
- ATP(4-) [cytosol] + H2O [cytosol] + Phosphatidylglycerol (dihexadecanoyl, n-C16:0) [cytosol] → ADP(3-) [cytosol] + hydron [cytosol] + Phosphatidylglycerol (dihexadecanoyl, n-C16:0) [periplasm] + phosphate [cytosol]. Phosphatidylglycerol transport via ABC system (n-C16:0, periplasm), encoded by PAGKAEPF_00425.
- ATP(4-) [cytosol] + H2O [cytosol] + Phosphatidylglycerophosphate (ditetradecanoyl, n-C14:0) [cytosol] → ADP(3-) [cytosol] + hydron [cytosol] + Phosphatidylglycerophosphate (ditetradecanoyl, n-C14:0) [periplasm] + phosphate [cytosol]. Phosphatidylglycerophosphate transport via ABC system (n-C14:0, periplasm), encoded by PAGKAEPF_00425.
- Maltohexaose [extracellular space] → Maltohexaose [periplasm]. Maltohexaose transport via diffusion (extracellular to periplasm) irreversible, encoded by PAGKAEPF_03613.
- ATP(4-) [cytosol] + H2O [cytosol] + Maltohexaose [periplasm] → ADP(3-) [cytosol] + hydron [cytosol] + Maltohexaose [cytosol] + phosphate [cytosol]. Maltohexaose transport via ABC system (periplasm), encoded by PAGKAEPF_03610 and PAGKAEPF_03608 and PAGKAEPF_03609 and PAGKAEPF_03612.
- 2,3-diaminopropionate [extracellular space] ⇌ 2,3-diaminopropionate [periplasm]. 2,3-diaminopropionate transport via diffusion, encoded by PAGKAEPF_04246 or PAGKAEPF_00440 or PAGKAEPF_00838 or PAGKAEPF_01708.
- 2 undecaprenyldiphospho-N-acetyl-(N-acetylglucosaminyl)muramoyl-L-alanyl-D-gamma-glutamyl-meso-2,6-diaminopimeloyl-D-alanyl-D-alanine(4-) [cytosol] → 2 hydron [cytosol] + Two linked disacharide pentapeptide murein units (uncrosslinked, middle of chain) [periplasm] + 2 ditrans,polycis-undecaprenyl diphosphate(3-) [cytosol]. Murein polymerizing transglycosylase, encoded by (PAGKAEPF_00577 and PAGKAEPF_04047 and PAGKAEPF_02725) or (PAGKAEPF_02913 and PAGKAEPF_00577 and PAGKAEPF_04047) or (PAGKAEPF_02052 and PAGKAEPF_00577 and PAGKAEPF_04047) or (PAGKAEPF_04105 and PAGKAEPF_00577 and PAGKAEPF_04047).
- Two linked disacharide pentapeptide murein units (uncrosslinked, middle of chain) [periplasm] + undecaprenyldiphospho-N-acetyl-(N-acetylglucosaminyl)muramoyl-L-alanyl-D-gamma-glutamyl-meso-2,6-diaminopimeloyl-D-alanyl-D-alanine(4-) [cytosol] → hydron [cytosol] + Three linked disacharide pentapeptide murein units (uncrosslinked, middle of chain) [periplasm] + ditrans,polycis-undecaprenyl diphosphate(3-) [cytosol]. Murein polymerizing transglycosylase 2 (three linked units), encoded by (PAGKAEPF_04105 and PAGKAEPF_00577 and PAGKAEPF_04047) or (PAGKAEPF_00577 and PAGKAEPF_04047 and PAGKAEPF_02725) or (PAGKAEPF_02913 and PAGKAEPF_00577 and PAGKAEPF_04047) or (PAGKAEPF_02052 and PAGKAEPF_00577 and PAGKAEPF_04047).
- D-glucopyranose [extracellular space] ⇌ D-glucopyranose [periplasm]. glucose transport via diffusion (extracellular to periplasm), encoded by PAGKAEPF_04246 or PAGKAEPF_00440 or PAGKAEPF_00838 or PAGKAEPF_01708.
- ATP(4-) [cytosol] + Core oligosaccharide lipid A [cytosol] + H2O [cytosol] → ADP(3-) [cytosol] + Core oligosaccharide lipid A [periplasm] + hydron [cytosol] + phosphate [cytosol]. Core oligosaccharide lipid A transport via ABC system (periplasm), encoded by PAGKAEPF_00425.
- ATP(4-) [cytosol] + Core oligosaccharide lipid A [periplasm] + H2O [cytosol] → ADP(3-) [cytosol] + Core oligosaccharide lipid A [extracellular space] + hydron [cytosol] + phosphate [cytosol]. Core oligosaccharide lipid A transport via ABC system (periplasm to extracellular), encoded by PAGKAEPF_04573 and PAGKAEPF_02717 and PAGKAEPF_03847 and PAGKAEPF_02718 and PAGKAEPF_02716 and PAGKAEPF_04014 and PAGKAEPF_03846.
- ATP(4-) [cytosol] + H2O [cytosol] + Phosphatidylethanolamine (ditetradec-7-enoyl, n-C14:1) [cytosol] → ADP(3-) [cytosol] + hydron [cytosol] + Phosphatidylethanolamine (ditetradec-7-enoyl, n-C14:1) [periplasm] + phosphate [cytosol]. Phosphatidylethanolamine transport via ABC system (n-C14:1, periplasm), encoded by PAGKAEPF_00425.
- ATP(4-) [cytosol] + H2O [cytosol] + Phosphatidylethanolamine (dihexadec-9enoyl, n-C16:1) [cytosol] → ADP(3-) [cytosol] + hydron [cytosol] + Phosphatidylethanolamine (dihexadec-9enoyl, n-C16:1) [periplasm] + phosphate [cytosol]. Phosphatidylethanolamine transport via ABC system (n-C16:1, periplasm), encoded by PAGKAEPF_00425.
- ATP(4-) [cytosol] + H2O [cytosol] + Phosphatidylglycerol (ditetradecanoyl, n-C14:0) [cytosol] → ADP(3-) [cytosol] + hydron [cytosol] + Phosphatidylglycerol (ditetradecanoyl, n-C14:0) [periplasm] + phosphate [cytosol]. Phosphatidylglycerol transport via ABC system (n-C14:0, periplasm), encoded by PAGKAEPF_00425.
- ATP(4-) [cytosol] + H2O [cytosol] + Phosphatidylglycerol (ditetradec-7-enoyl, n-C14:1) [cytosol] → ADP(3-) [cytosol] + hydron [cytosol] + Phosphatidylglycerol (ditetradec-7-enoyl, n-C14:1) [periplasm] + phosphate [cytosol]. Phosphatidylglycerol transport via ABC system (n-C14:1, periplasm), encoded by PAGKAEPF_00425.
- ATP(4-) [cytosol] + H2O [cytosol] + Phosphatidylglycerol (dioctadecanoyl, n-C18:0) [cytosol] → ADP(3-) [cytosol] + hydron [cytosol] + Phosphatidylglycerol (dioctadecanoyl, n-C18:0) [periplasm] + phosphate [cytosol]. Phosphatidylglycerol transport via ABC system (n-C18:0, periplasm), encoded by PAGKAEPF_00425.
- ATP(4-) [cytosol] + H2O [cytosol] + Phosphatidylglycerol (dioctadec-11-enoyl, n-C18:1) [cytosol] → ADP(3-) [cytosol] + hydron [cytosol] + Phosphatidylglycerol (dioctadec-11-enoyl, n-C18:1) [periplasm] + phosphate [cytosol]. Phosphatidylglycerol transport via ABC system (n-C18:1, periplasm), encoded by PAGKAEPF_00425.
- ATP(4-) [cytosol] + H2O [cytosol] + Phosphatidylglycerophosphate (ditetradec-7-enoyl, n-C14:1) [cytosol] → ADP(3-) [cytosol] + hydron [cytosol] + Phosphatidylglycerophosphate (ditetradec-7-enoyl, n-C14:1) [periplasm] + phosphate [cytosol]. Phosphatidylglycerophosphate transport via ABC system (n-C14:1, periplasm), encoded by PAGKAEPF_00425.
- ATP(4-) [cytosol] + H2O [cytosol] + Phosphatidylglycerophosphate (dihexadecanoyl, n-C16:0) [cytosol] → ADP(3-) [cytosol] + hydron [cytosol] + Phosphatidylglycerophosphate (dihexadecanoyl, n-C16:0) [periplasm] + phosphate [cytosol]. Phosphatidylglycerophosphate transport via ABC system (n-C16:0, periplasm), encoded by PAGKAEPF_00425.
- ATP(4-) [cytosol] + H2O [cytosol] + Phosphatidylglycerophosphate (dioctadecanoyl, n-C18:0) [cytosol] → ADP(3-) [cytosol] + hydron [cytosol] + Phosphatidylglycerophosphate (dioctadecanoyl, n-C18:0) [periplasm] + phosphate [cytosol]. Phosphatidylglycerophosphate transport via ABC system (n-C18:0, periplasm), encoded by PAGKAEPF_00425.
- ATP(4-) [cytosol] + H2O [cytosol] + Phosphatidylglycerol (didodecanoyl, n-C12:0) [cytosol] → ADP(3-) [cytosol] + hydron [cytosol] + Phosphatidylglycerol (didodecanoyl, n-C12:0) [periplasm] + phosphate [cytosol]. Phosphatidylglycerol transport via ABC system (n-C12:0, periplasm), encoded by PAGKAEPF_00425.
- ATP(4-) [cytosol] + H2O [cytosol] + Phosphatidylethanolamine (ditetradecanoyl, n-C14:0) [cytosol] → ADP(3-) [cytosol] + hydron [cytosol] + Phosphatidylethanolamine (ditetradecanoyl, n-C14:0) [periplasm] + phosphate [cytosol]. Phosphatidylethanolamine transport via ABC system (n-C14:0, periplasm), encoded by PAGKAEPF_00425.
- 2-Acyl-sn-glycero-3-phosphoethanolamine (n-C14:1) [periplasm] → 2-Acyl-sn-glycero-3-phosphoethanolamine (n-C14:1) [cytosol]. 2-Acyl-sn-glycero-3-phosphoethanolamine (n-C14:1) transporter via facilitated diffusion (periplasm), encoded by PAGKAEPF_02335.
- 2-Acyl-sn-glycero-3-phosphoethanolamine (n-C16:1) [periplasm] → 2-Acyl-sn-glycero-3-phosphoethanolamine (n-C16:1) [cytosol]. 2-Acyl-sn-glycero-3-phosphoethanolamine (n-C16:1) transporter via facilitated diffusion (periplasm), encoded by PAGKAEPF_02335.
- 2-hexadec-9-enoyl-sn-glycerol 3-phosphate [periplasm] → 2-hexadec-9-enoyl-sn-glycerol 3-phosphate [cytosol]. 2-Acyl-sn-glycero-3-phosphatidate (n-C16:1) transporter via facilitated diffusion (periplasm), encoded by PAGKAEPF_02335.
- 2-octadec-11-enoyl-sn-glycerol 3-phosphate [periplasm] → 2-octadec-11-enoyl-sn-glycerol 3-phosphate [cytosol]. 2-Acyl-sn-glycero-3-phosphatidate (n-C18:1) transporter via facilitated diffusion (periplasm), encoded by PAGKAEPF_02335.
- 2-Acyl-sn-glycero-3-phosphoglycerol (n-C12:0) [periplasm] → 2-Acyl-sn-glycero-3-phosphoglycerol (n-C12:0) [cytosol]. 2-Acyl-sn-glycero-3-phosphoglycerol (n-C12:0) transporter via facilitated diffusion (periplasm), encoded by PAGKAEPF_02335.
- ATP(4-) [cytosol] + H2O [cytosol] + 1,2-ditetradec-7-enoyl-sn-glycerol 3-phosphate [cytosol] → ADP(3-) [cytosol] + hydron [cytosol] + 1,2-ditetradec-7-enoyl-sn-glycerol 3-phosphate [periplasm] + phosphate [cytosol]. Phosphatidate transport via ABC system (n-C14:1, periplasm), encoded by PAGKAEPF_00425.
- ATP(4-) [cytosol] + H2O [cytosol] + 1,2-dihexadec-9-enoyl-sn-glycerol 3-phosphate [cytosol] → ADP(3-) [cytosol] + hydron [cytosol] + 1,2-dihexadec-9-enoyl-sn-glycerol 3-phosphate [periplasm] + phosphate [cytosol]. Phosphatidate transport via ABC system (n-C16:1, periplasm), encoded by PAGKAEPF_00425.
- ATP(4-) [cytosol] + H2O [cytosol] + 1,2-dioctadecanoyl-sn-glycerol 3-phosphate [cytosol] → ADP(3-) [cytosol] + hydron [cytosol] + 1,2-dioctadecanoyl-sn-glycerol 3-phosphate [periplasm] + phosphate [cytosol]. Phosphatidate transport via ABC system (n-C18:0, periplasm), encoded by PAGKAEPF_00425.
- ATP(4-) [cytosol] + H2O [cytosol] + Phosphatidylethanolamine (didodecanoyl, n-C12:0) [cytosol] → ADP(3-) [cytosol] + hydron [cytosol] + Phosphatidylethanolamine (didodecanoyl, n-C12:0) [periplasm] + phosphate [cytosol]. Phosphatidylethanolamine transport via ABC system (n-C12:0, periplasm), encoded by PAGKAEPF_00425.
- Periplasmic protein disulfide isomerase I (reduced) [periplasm] + ubiquinone-8 [cytosol] → Periplasmic protein disulfide isomerase I (oxidized) [periplasm] + ubiquinol-8 [cytosol]. DsbA protein reoxidation reaction (aerobic), encoded by PAGKAEPF_00667 and PAGKAEPF_03406.
- Protein disulfide isomerase II (oxidized) [periplasm] + Fused thiol:disulfide interchange protein (reduced) [cytosol] → Protein disulfide isomerase II (reduced) [periplasm] + Fused thiol:disulfide interchange protein (oxidized) [cytosol]. Thiol:disulfide reductase (DsbC), encoded by PAGKAEPF_02404 and PAGKAEPF_03720.
- 2-Acyl-sn-glycero-3-phosphoethanolamine (n-C18:1) [periplasm] → 2-Acyl-sn-glycero-3-phosphoethanolamine (n-C18:1) [cytosol]. 2-Acyl-sn-glycero-3-phosphoethanolamine (n-C18:1) transporter via facilitated diffusion (periplasm), encoded by PAGKAEPF_02335.
- 2-tetradecanoyl-sn-glycerol 3-phosphate [periplasm] → 2-tetradecanoyl-sn-glycerol 3-phosphate [cytosol]. 2-Acyl-sn-glycero-3-phosphatidate (n-C14:0) transporter via facilitated diffusion (periplasm), encoded by PAGKAEPF_02335.
- 2-hexadecanoyl-sn-glycerol 3-phosphate [periplasm] → 2-hexadecanoyl-sn-glycerol 3-phosphate [cytosol]. 2-Acyl-sn-glycero-3-phosphatidate (n-C16:0) transporter via facilitated diffusion (periplasm), encoded by PAGKAEPF_02335.
- 2-octadecanoyl-sn-glycerol 3-phosphate [periplasm] → 2-octadecanoyl-sn-glycerol 3-phosphate [cytosol]. 2-Acyl-sn-glycero-3-phosphatidate (n-C18:0) transporter via facilitated diffusion (periplasm), encoded by PAGKAEPF_02335.
- 2-tetradec-7-enoyl-sn-glycerol 3-phosphate [periplasm] → 2-tetradec-7-enoyl-sn-glycerol 3-phosphate [cytosol]. 2-Acyl-sn-glycero-3-phosphatidate (n-C14:1) transporter via facilitated diffusion (periplasm), encoded by PAGKAEPF_02335.
- ATP(4-) [cytosol] + H2O [cytosol] + Phosphatidylethanolamine (dioctadec-11-enoyl, n-C18:1) [cytosol] → ADP(3-) [cytosol] + hydron [cytosol] + Phosphatidylethanolamine (dioctadec-11-enoyl, n-C18:1) [periplasm] + phosphate [cytosol]. Phosphatidylethanolamine transport via ABC system (n-C18:1, periplasm), encoded by PAGKAEPF_00425.
- Fused thiol:disulfide interchange protein (reduced) [cytosol] + Periplasmic disulfide isomerase/thiol-disulphide oxidase (oxidized) [periplasm] → Fused thiol:disulfide interchange protein (oxidized) [cytosol] + Periplasmic disulfide isomerase/thiol-disulphide oxidase (reduced) [periplasm]. Thiol:disulfide reductase (DsbG), encoded by PAGKAEPF_04536 and PAGKAEPF_03720.
- 4-Amino-4-deoxy-L-arabinose modified core oligosaccharide lipid A [periplasm] + ATP(4-) [cytosol] + H2O [cytosol] → 4-Amino-4-deoxy-L-arabinose modified core oligosaccharide lipid A [extracellular space] + ADP(3-) [cytosol] + hydron [cytosol] + phosphate [cytosol]. Arabinose modified core oligosaccharide lipid A transport via ABC system (periplasm to extracellular), encoded by PAGKAEPF_03847 and PAGKAEPF_03846 and PAGKAEPF_02716 and PAGKAEPF_02718 and PAGKAEPF_02717 and PAGKAEPF_04014 and PAGKAEPF_04573.
- ATP(4-) [cytosol] + (enterobacterial common antigen)x4 core oligosaccharide lipid A [periplasm] + H2O [cytosol] → ADP(3-) [cytosol] + (enterobacterial common antigen)x4 core oligosaccharide lipid A [extracellular space] + hydron [cytosol] + phosphate [cytosol]. Enterobacterial common antigen (x4) core oligosaccharide lipid A transport via ABC system (periplasm to extracellular), encoded by PAGKAEPF_03847 and PAGKAEPF_03846 and PAGKAEPF_02716 and PAGKAEPF_02718 and PAGKAEPF_02717 and PAGKAEPF_04014 and PAGKAEPF_04573.
- ATP(4-) [cytosol] + Core oligosaccharide lipid A diphosphate [periplasm] + H2O [cytosol] → ADP(3-) [cytosol] + Core oligosaccharide lipid A diphosphate [extracellular space] + hydron [cytosol] + phosphate [cytosol]. Core oligosaccharide lipid A diphosphate transport via ABC system (periplasm to extracellular), encoded by PAGKAEPF_03847 and PAGKAEPF_03846 and PAGKAEPF_02716 and PAGKAEPF_02718 and PAGKAEPF_02717 and PAGKAEPF_04014 and PAGKAEPF_04573.
- ATP(4-) [cytosol] + 2-3-dihydroxybenzoylserine trimer-Fe-III [periplasm] + H2O [cytosol] → ADP(3-) [cytosol] + 2-3-dihydroxybenzoylserine trimer-Fe-III [cytosol] + hydron [cytosol] + phosphate [cytosol]. 23dhbsz3 Fe III transport via ABC system periplasm, encoded by PAGKAEPF_04519 and PAGKAEPF_04520 and PAGKAEPF_04521 and PAGKAEPF_04523.
- FAD [cytosol] → FAD [periplasm]. FAD transporter, periplasm, encoded by PAGKAEPF_01475.
- Poly-?-1,6-N-acetyl-D-glucosamine [cytosol] → Poly-?-1,6-N-acetyl-D-glucosamine [periplasm]. Transport of poly-?-1,6-N-acetyl-D-glucosamine (poly-?-1,6-N-acetyl-D-glucosamine synthase), encoded by PAGKAEPF_00532 and PAGKAEPF_00533.
- FAD [periplasm] ⇌ FAD [extracellular space]. FAD transport, outer membrane, encoded by PAGKAEPF_04246 or PAGKAEPF_01708 or PAGKAEPF_00838 or PAGKAEPF_00440.
- 1-O-methyl-Beta-D-glucuronate [extracellular space] ⇌ 1-O-methyl-Beta-D-glucuronate [periplasm]. 1-O-methyl-Beta-D-glucuronate via diffusion (extracellular), encoded by PAGKAEPF_00838 or PAGKAEPF_04246 or PAGKAEPF_01708 or PAGKAEPF_00440.
- FMN [cytosol] → FMN [periplasm]. FMN transporter, periplasm, encoded by PAGKAEPF_01475.
- FMN [periplasm] ⇌ FMN [extracellular space]. FMN transport, outer membrane, encoded by PAGKAEPF_00440 or PAGKAEPF_04246 or PAGKAEPF_01708 or PAGKAEPF_00838.
- manganese(2+) [cytosol] → manganese(2+) [periplasm]. manganese transport in via permease (no H+), encoded by PAGKAEPF_01298.
- ATP(4-) [cytosol] + H2O [cytosol] + (O16 antigen)x4 core oligosaccharide lipid A [periplasm] → ADP(3-) [cytosol] + hydron [cytosol] + (O16 antigen)x4 core oligosaccharide lipid A [extracellular space] + phosphate [cytosol]. O16 antigen (x4) core oligosaccharide lipid A transport via ABC system (periplasm to extracellular), encoded by PAGKAEPF_03847 and PAGKAEPF_03846 and PAGKAEPF_02716 and PAGKAEPF_02718 and PAGKAEPF_02717 and PAGKAEPF_04014 and PAGKAEPF_04573.
- ATP(4-) [cytosol] + Phosphoethanolamine KDO(2)-lipid (A) [periplasm] + H2O [cytosol] → ADP(3-) [cytosol] + Phosphoethanolamine KDO(2)-lipid (A) [extracellular space] + hydron [cytosol] + phosphate [cytosol]. Phosphoethanolamine lipid A transport via ABC system (periplasm to extracellular), encoded by PAGKAEPF_03847 and PAGKAEPF_03846 and PAGKAEPF_02716 and PAGKAEPF_02718 and PAGKAEPF_02717 and PAGKAEPF_04014 and PAGKAEPF_04573.
- O16 antigen undecaprenyl diphosphate [cytosol] → O16 antigen undecaprenyl diphosphate [periplasm]. O16 antigen (flippase, cytoplasm to periplasm), encoded by GAP.

Genes: PAGKAEPF_04246, PAGKAEPF_00440, PAGKAEPF_00838, PAGKAEPF_01708, PAGKAEPF_01962, PAGKAEPF_01961, PAGKAEPF_01963, PAGKAEPF_03467, PAGKAEPF_01964, PAGKAEPF_01697, PAGKAEPF_01694, PAGKAEPF_01696, PAGKAEPF_01698, PAGKAEPF_01695, PAGKAEPF_00923, PAGKAEPF_00924, PAGKAEPF_00922, PAGKAEPF_00921, PAGKAEPF_00712, PAGKAEPF_00715, PAGKAEPF_00714, PAGKAEPF_00713, PAGKAEPF_01944, PAGKAEPF_04108, PAGKAEPF_04109, PAGKAEPF_04107, PAGKAEPF_04520, PAGKAEPF_04523, PAGKAEPF_04521, PAGKAEPF_04519, PAGKAEPF_03781, PAGKAEPF_03779, PAGKAEPF_01954, PAGKAEPF_01955, PAGKAEPF_03780, PAGKAEPF_03853, PAGKAEPF_03854, PAGKAEPF_03855, PAGKAEPF_03856, PAGKAEPF_00609, PAGKAEPF_00740, PAGKAEPF_02524, PAGKAEPF_02525, PAGKAEPF_03857, PAGKAEPF_04514, PAGKAEPF_03613, PAGKAEPF_00425, PAGKAEPF_03650, PAGKAEPF_03651, PAGKAEPF_03652, PAGKAEPF_03653, PAGKAEPF_00733, PAGKAEPF_00735, PAGKAEPF_00732, PAGKAEPF_00821, PAGKAEPF_00734, PAGKAEPF_01671, PAGKAEPF_01674, PAGKAEPF_01672, PAGKAEPF_01673, PAGKAEPF_00731, PAGKAEPF_04392, PAGKAEPF_03610, PAGKAEPF_03608, PAGKAEPF_03609, PAGKAEPF_03612, PAGKAEPF_04155, PAGKAEPF_04156, PAGKAEPF_04154, PAGKAEPF_04106, PAGKAEPF_01956, PAGKAEPF_01968, PAGKAEPF_01754, PAGKAEPF_01753, PAGKAEPF_02335, PAGKAEPF_04735, PAGKAEPF_01647, PAGKAEPF_00577, PAGKAEPF_04047, PAGKAEPF_02725, PAGKAEPF_02913, PAGKAEPF_02052, PAGKAEPF_04105, PAGKAEPF_00667, PAGKAEPF_03406, PAGKAEPF_02404, PAGKAEPF_03720, PAGKAEPF_04536, PAGKAEPF_03847, PAGKAEPF_03846, PAGKAEPF_02716, PAGKAEPF_02718, PAGKAEPF_02717, PAGKAEPF_04014, PAGKAEPF_04573, PAGKAEPF_04421, PAGKAEPF_02555, PAGKAEPF_04420, PAGKAEPF_02000, PAGKAEPF_01475, PAGKAEPF_00532, PAGKAEPF_00533, PAGKAEPF_02678, PAGKAEPF_01075, PAGKAEPF_01298, GAP